One subsystem of KBase model GCF_000468615.2, a genome-scale metabolic model of Cellulophaga baltica 18: 20 reactions and 17 genes.
The model file names no subsystems; reactions are grouped by the subsystem or pathway that their identifiers have in BiGG, VMH, KEGG or MetaCyc, so a group may be only a fragment of its pathway.

- trans-4-Hydroxy-L-proline ⇌ cis-4-Hydroxy-D-proline in the cytosol. trans-4-Hydroxy-L-proline 2-epimerase (EC 5.1.1.8), encoded by M666_RS17525.
- 2-Oxoglutarate + N-Acetylornithine ⇌ L-Glutamate + 2-Acetamido-5-oxopentanoate in the cytosol. N2-Acetyl-L-ornithine:2-oxoglutarate aminotransferase (EC 2.6.1.11), encoded by M666_RS02640.
- ATP + L-Glutamate ⇌ ADP + L-Glutamyl 5-phosphate in the cytosol. ATP:L-glutamate 5-phosphotransferase (EC 2.7.2.11), encoded by proB [M666_RS02650].
- NADPH + H+ + L-Glutamyl 5-phosphate → NADP + Phosphate + L-Glutamate5-semialdehyde in the cytosol. L-glutamate-5-semialdehyde:NADP+ 5-oxidoreductase (phosphorylating) (EC 1.2.1.41), encoded by M666_RS02645.
- L-Glutamate5-semialdehyde → H2O + H+ + 1-Pyrroline-5-carboxylate in the cytosol. L-glutamate 5-semialdehyde dehydratase (spontaneous), no gene assigned.
- NADP + L-Proline ⇌ NADPH + 2 H+ + 1-Pyrroline-5-carboxylate in the cytosol. L-Proline:NADP+ 5-oxidoreductase (EC 1.5.1.2), encoded by proC [M666_RS02635].
- NAD + L-Proline ⇌ NADH + 2 H+ + 1-Pyrroline-5-carboxylate in the cytosol. L-Proline:NAD+ 5-oxidoreductase (EC 1.5.1.2), encoded by proC [M666_RS02635].
- 2-Oxoglutarate + Ornithine ⇌ L-Glutamate + L-Glutamate5-semialdehyde in the cytosol. L-Ornithine:2-oxo-acid aminotransferase (EC 2.6.1.13), encoded by rocD [M666_RS10260].
- H2O + NAD + L-Glutamate5-semialdehyde → NADH + L-Glutamate + 2 H+ in the cytosol. L-Glutamate 5-semialdehyde:NAD+ oxidoreductase (EC 1.2.1.88, 1.5.1.12), encoded by pruA [M666_RS08620].
- L-Arginine + H+ → CO2 + Agmatine in the cytosol. L-arginine carboxy-lyase (agmatine-forming) (EC 4.1.1.19), encoded by M666_RS06560.
- H2O + Agmatine → Urea + Putrescine in the cytosol. Agmatine amidinohydrolase (EC 3.5.3.11), encoded by speB [M666_RS06565] and speB [M666_RS14395].
- ATP + N-Acetyl-L-glutamate ⇌ ADP + n-acetylglutamyl-phosphate in the cytosol. ATP:N-acetyl-L-glutamate 5-phosphotransferase (EC 2.7.2.8), encoded by argB [M666_RS02660].
- NADPH + H+ + n-acetylglutamyl-phosphate → NADP + Phosphate + 2-Acetamido-5-oxopentanoate in the cytosol. N-acetyl-L-glutamate-5-semialdehyde:NADP+ 5-oxidoreductase (phosphrylating) (EC 1.2.1.38), encoded by argC [M666_RS02630].
- H2O + N-Acetylornithine ⇌ Acetate + Ornithine in the cytosol. N2-Acetyl-L-ornithine amidohydrolase (EC 3.5.1.14, 3.5.1.16), encoded by M666_RS02665.
- Ornithine → NH3 + L-Proline in the cytosol. L-ornithine ammonia-lyase (cyclizing; L-proline-forming) (EC 4.3.1.12), encoded by M666_RS16220.
- Ornithine + Carbamoylphosphate → Phosphate + H+ + Citrulline in the cytosol. Carbamoyl-phosphate:L-ornithine carbamoyltransferase (EC 2.1.3.3), encoded by M666_RS02655.
- Ornithine + H+ → CO2 + Putrescine in the cytosol. L-ornithine carboxy-lyase (putrescine-forming) (EC 4.1.1.17), no gene assigned.
- H2O + NADP + 4-Aminobutanal → NADPH + 2 H+ + GABA in the cytosol. 4-Aminobutyraldehyde:NAD+ oxidoreductase (EC 1.2.1.3), encoded by M666_RS14905.
- H2O + NAD + 4-Aminobutanal → NADH + 2 H+ + GABA in the cytosol. 4-aminobutanal:NAD+ 1-oxidoreductase (EC 1.2.1.-, 1.2.1.19, 1.2.1.3), encoded by M666_RS14905.
- H2O + 3 H+ + Allophanate → 2 CO2 + 2 NH3 in the cytosol. Urea-1-carboxylate amidohydrolase (EC 3.5.1.54), encoded by pxpB [M666_RS14895] and M666_RS14900.

Subsystem: Arginine and proline metabolism